One subsystem of SRR9274966.asm1 (Gibbons-Lab/2021_microbiome_course_data), a genome-scale metabolic model of an organism or community that the file does not name: 14 reactions and 14 genes.
The model file names no subsystems; reactions are grouped by the subsystem or pathway that their identifiers have in BiGG, VMH, KEGG or MetaCyc, so a group may be only a fragment of its pathway.

- AMP + Inorganic triphosphate <-> ADP + Diphosphate in the cytosol. Adenylate kinase (Inorganic triphosphate) (EC 2.7.4.3), encoded by k141_26_2. MetaNetX MNXR95451.
- AMP + Inorganic triphosphate <-> ADP + Diphosphate in the cytosol. Adenylate kinase (Inorganic triphosphate), encoded by k141_26_2.
- ADPribose + H2O -> AMP + Alpha-D-Ribose 5-phosphate + 2 H+ in the cytosol. ADPribose diphosphatase, encoded by k141_28_7.
- 5-amino-1-(5-phospho-D-ribosyl)imidazole + ATP + Bicarbonate -> 5-amino-1-(5-phospho-D-ribosyl)imidazole-4-carboxylate + ADP + H+ + Phosphate in the cytosol. NCAIR synthetase and NCAIR mutase, encoded by k141_28_151 and k141_28_152.
- L-Aspartate + Carbamoyl phosphate -> N-Carbamoyl-L-aspartate + H+ + Phosphate in the cytosol. Aspartate carbamoyltransferase, encoded by k141_54_184.
- ATP + Pyridoxamine -> ADP + Pyridoxamine 5'-phosphate + H+ in the cytosol. ATP pyridoxal 5'-phosphotransferase, encoded by k141_70_16.
- ATP + Ammonium + UTP -> ADP + CTP + 2 H+ + Phosphate in the cytosol. CTP synthase  NH3 (EC 6.3.4.2), encoded by k141_62_61. Rhea 16597, 16598; KEGG R00571; MetaNetX MNXR96944.
- (S)-Dihydroorotate + NAD+ -> H+ + NADH + Orotate in the cytosol. Dihydoorotic acid dehydrogenase NAD, encoded by k141_54_179 and k141_54_180.
- ATP + L-Glutamate + TRNA (Glu) -> AMP + L-Glutamyl-tRNA(Glu) + Diphosphate in the cytosol. Glutamyl-tRNA synthetase, encoded by k141_21_4.
- 5-Methylcytosine + H2O + H+ -> Ammonium + Thymine in the cytosol. 5-Methylcytosine aminohydrolase (EC 3.5.4.1), encoded by k141_5_10 or k141_65_26. Rhea 30759, 30760; KEGG R01411; MetaNetX MNXR101425.
- DTTP + NAD+ <-> DTDP + NADP+ + H+ in the cytosol. NAD kinase dTTP, encoded by k141_28_65.
- Inosine + Phosphate <-> Hypoxanthine + Alpha-D-Ribose 1-phosphate in the cytosol. Purine-nucleoside phosphorylase (Inosine), no gene assigned.
- Phosphate + Xanthosine <-> Alpha-D-Ribose 1-phosphate + Xanthine in the cytosol. Purine-nucleoside phosphorylase (Xanthosine), no gene assigned.
- Cytidine + ITP -> CMP + IDP + H+ in the cytosol. ITP cytidine 5'-phosphotransferase, encoded by k141_54_102.

Genes: k141_26_2, k141_28_7, k141_28_151, k141_28_152, k141_54_184, k141_70_16, k141_62_61, k141_54_179, k141_54_180, k141_21_4, k141_5_10, k141_65_26, k141_28_65, k141_54_102

Subsystem: Nucleotide Metabolism